One subsystem of Lactobacillus acidophilus strain FSI4 (Tjmoutinho/Lactobacillus), a genome-scale metabolic model of Lactobacillus acidophilus: 4 reactions and 2 genes.
The model file names no subsystems; reactions are grouped by the subsystem or pathway that their identifiers have in BiGG, VMH, KEGG or MetaCyc, so a group may be only a fragment of its pathway.

1. L-Isoleucine:2-oxoglutarate aminotransferase, EC 2.6.1.42
   2-Oxoglutarate + L-Isoleucine <=> L-Glutamate + 3MOP  (cytosol)
   Genes: 1579_._28_._peg_._1302

2. L-Valine:2-oxoglutarate aminotransferase, EC 2.6.1.42, 2.6.1.6
   2-Oxoglutarate + L-Valine <=> L-Glutamate + 3-Methyl-2-oxobutanoate  (cytosol)
   Genes: 1579_._28_._peg_._1302

3. L-Leucine:2-oxoglutarate aminotransferase, EC 2.6.1.42, 2.6.1.6, 2.6.1.67
   2-Oxoglutarate + L-Leucine <=> L-Glutamate + 4MOP  (cytosol)
   Genes: 1579_._28_._peg_._1302

4. acetyl-CoA:propanoyl-CoA 2-C-acetyltransferase, EC 2.3.1.16, 2.3.1.9
   Acetyl-CoA + Propionyl-CoA <=> CoA + 2-Methylacetoacetyl-CoA  (cytosol)
   Genes: 1579_._28_._peg_._612

Genes: 1579_._28_._peg_._1302, 1579_._28_._peg_._612

Subsystem: Valine, leucine and isoleucine degradation